One subsystem of Path2Models BMID000000140408, a genome-scale metabolic model of Salmonella enterica subsp. enterica serovar Paratyphi B: 1 reaction and 1 gene.
The model assigns no subsystems; reactions are grouped by the KEGG pathway of their KEGG reaction, so a group may be only a fragment of its pathway. Arrows are two-way because the pipeline did not curate directions.

reaction | equation | compartment | EC | gene rule | PMID
delta2-isopentenyl-diphosphate:tRNA isopentenyltransferase | 3-methylbut-2-en-1-yl trihydrogen diphosphate + transfer RNA <-> diphosphate + tRNA containing 6-isopentenyladenosine | intracellular | 2.5.1.75 | spq:SPAB_05493 | 9847135

Subsystem: Zeatin biosynthesis